Metabolic pathways - Pseudorhizobium flavum (part 8 of 8)
KEGG pathway rfv01100
Organism: Pseudorhizobium flavum (Prokaryotes > Bacteria > Alphaproteobacteria > Pseudorhizobium)
Derived from the reference map by orthology, which does not show that the pathway is active here.
Only part of this genome's gene assignments is listed here.

Further reactions:
- Glutathione <=> R-S-Glutathione. RX + Glutathione <=> Halide + R-S-Glutathione (R03522, EC 2.5.1.18). Catalysed by glutathione S-transferase: RFYW14_00246, RFYW14_00955, RFYW14_00958, RFYW14_01322, RFYW14_01362, RFYW14_01653, RFYW14_02985, RFYW14_03499, RFYW14_03804.
- R-S-Glutathione <=> R-S-Cysteinylglycine. R-S-Glutathione + H2O <=> R-S-Cysteinylglycine + L-Glutamate (R03916, EC 2.3.2.2). Catalysed by gamma-glutamyltranspeptidase / glutathione hydrolase: RFYW14_01418, RFYW14_03957.
- R-S-Cysteinylglycine <=> S-Substituted L-cysteine. R-S-Cysteinylglycine + H2O <=> S-Substituted L-cysteine + Glycine (R04951, EC 3.4.11.1, 3.4.11.2). Catalysed by leucyl aminopeptidase: RFYW14_00146, RFYW14_01305; aminopeptidase N: RFYW14_01117.
- Glutathione disulfide <=> Glutathione. 2 Glutathione + NADP+ <=> Glutathione disulfide + NADPH + H+ (R00115, EC 1.8.1.7). Catalysed by glutathione reductase (NADPH): RFYW14_01980, RFYW14_04421.
- Glutathione <=> 5-Oxoproline + Cys-Gly. Glutathione <=> Cys-Gly + 5-Oxoproline (R11861, EC 4.3.2.7). Catalysed by glutathione-specific gamma-glutamylcyclotransferase: RFYW14_03320.
- Glutathione disulfide <=> Glutathione. 2 Glutathione + ROOH <=> Glutathione disulfide + H2O + ROH (R12578, EC 1.11.1.27). Catalysed by glutaredoxin/glutathione-dependent peroxiredoxin: RFYW14_00819.
- Nitroalkane <=> Nitrite. Ethylnitronate + Oxygen + Reduced FMN <=> Acetaldehyde + Nitrite + FMN + H2O (R00025, EC 1.13.12.16). Catalysed by nitronate monooxygenase: RFYW14_00354.
- Peptide <=> L-Proline. Peptide + H2O <=> L-Proline + Peptide (R00135, EC 3.4.11.5). Catalysed by proline iminopeptidase: RFYW14_01265.
- 4-Carboxy-4-hydroxy-2-oxoadipate <=> Oxaloacetate. 4-Carboxy-4-hydroxy-2-oxoadipate <=> Oxaloacetate + Pyruvate (R00350, EC 4.1.3.17). Catalysed by 4-hydroxy-4-methyl-2-oxoglutarate aldolase: RFYW14_03199, RFYW14_04047.
- 4-Hydroxy-2-oxoglutarate <=> Glyoxylate. 4-Hydroxy-2-oxoglutarate <=> Pyruvate + Glyoxylate (R00470, EC 4.1.3.42). Catalysed by 2-dehydro-3-deoxyphosphogluconate aldolase / (4S)-4-hydroxy-2-oxoglutarate aldolase: RFYW14_02893.
- L-Asparagine <=> L-Aspartate. ATP + L-Aspartate + L-Glutamine + H2O <=> AMP + Diphosphate + L-Asparagine + L-Glutamate (R00578, EC 6.3.5.4). Catalysed by asparagine synthase (glutamine-hydrolysing): RFYW14_00584, RFYW14_03027.
- ITP <=> IMP. ITP + H2O <=> IMP + Diphosphate (R00720, EC 3.6.1.66). Catalysed by XTP/dITP diphosphohydrolase: RFYW14_00282; nucleoside triphosphate diphosphatase: RFYW14_01699.
- ITP <=> IDP. ATP + IDP <=> ADP + ITP (R00722, EC 2.7.4.6). Catalysed by nucleoside-diphosphate kinase: RFYW14_01313.
- Ethanol <=> Acetaldehyde. Ethanol + NAD+ <=> Acetaldehyde + NADH + H+ (R00754, EC 1.1.1.1). Catalysed by alcohol dehydrogenase: RFYW14_02315; S-(hydroxymethyl)glutathione dehydrogenase / alcohol dehydrogenase: adhC1; alcohol dehydrogenase, propanol-preferring: RFYW14_02315, RFYW14_00684, RFYW14_03098, RFYW14_04090.
- Mannitol <=> D-Fructose. Mannitol + NAD+ <=> D-Fructose + NADH + H+ (R00868, EC 1.1.1.67). Catalysed by mannitol 2-dehydrogenase: RFYW14_02936.
- D-Ribose <=> D-Ribose 5-phosphate. ATP + D-Ribose <=> ADP + D-Ribose 5-phosphate (R01051, EC 2.7.1.15). Catalysed by ribokinase: RFYW14_00317.
- O-Acetyl-L-homoserine <=> L-Homocysteine. O-Acetyl-L-homoserine + Hydrogen sulfide <=> L-Homocysteine + Acetate (R01287, EC 2.5.1.49). Catalysed by O-acetylhomoserine (thiol)-lyase: RFYW14_01415.
- Acyl-[acyl-carrier protein] <=> trans-2,3-Dehydroacyl-[acyl-carrier protein]. Acyl-[acyl-carrier protein] + NADP+ <=> trans-2,3-Dehydroacyl-[acyl-carrier protein] + NADPH + H+ (R01404, EC 1.3.1.10). Catalysed by enoyl-[acyl-carrier protein] reductase I: RFYW14_00801, RFYW14_03993.
- 1,4-beta-D-Xylan <=> D-Xylose. D-Xylose + 1,4-beta-D-Xylan <=> 1,4-beta-D-Xylan + H2O (R01433, EC 3.2.1.37). Catalysed by xylan 1,4-beta-xylosidase: RFYW14_02031.
- D-Xylonate <=> 2-Dehydro-3-deoxy-D-xylonate. D-Xylonate <=> 2-Dehydro-3-deoxy-D-xylonate + H2O (R02429, EC 4.2.1.82). Catalysed by xylonate dehydratase: RFYW14_02296, RFYW14_03604.
- D-Xylose <=> D-Xylulose (R01432, EC 5.3.1.5). Catalysed by xylose isomerase: xylA.
- Cob(I)alamin <=> Cobamide coenzyme. ATP + Cob(I)alamin <=> Triphosphate + Cobamide coenzyme (R01492, EC 2.5.1.17). Catalysed by cob(I)alamin adenosyltransferase: RFYW14_03303; cob(I)alamin adenosyltransferase: RFYW14_03149.
- Deoxycytidine <=> dCMP. dCMP + H2O <=> Deoxycytidine + Orthophosphate (R01664, EC 3.1.3.5, 3.1.3.89). Catalysed by 5'/3'-nucleotidase: RFYW14_01639; 5'-nucleotidase: RFYW14_01246; 5'-nucleotidase / UDP-sugar diphosphatase: RFYW14_02815.
- Pyridoxal <=> Pyridoxine. Pyridoxine + NADP+ <=> Pyridoxal + NADPH + H+ (R01708, EC 1.1.1.65). Catalysed by pyridoxine 4-dehydrogenase: RFYW14_02910.
- Pyridoxal <=> Pyridoxamine. Pyridoxamine + H2O + Oxygen <=> Pyridoxal + Ammonia + Hydrogen peroxide (R01710, EC 1.4.3.5). Catalysed by pyridoxamine 5'-phosphate oxidase: RFYW14_00804.
- Pyridoxal <=> Pyridoxine. Pyridoxine + Oxygen <=> Pyridoxal + Hydrogen peroxide (R01711, EC 1.4.3.5). Catalysed by pyridoxamine 5'-phosphate oxidase: RFYW14_00804.
- (R)-S-Lactoylglutathione <=> (R)-Lactate. (R)-S-Lactoylglutathione + H2O <=> Glutathione + (R)-Lactate (R01736, EC 3.1.2.6). Catalysed by hydroxyacylglutathione hydrolase: RFYW14_02348, RFYW14_03325.
- O-Acetyl-L-homoserine <=> L-Homoserine. Acetyl-CoA + L-Homoserine <=> CoA + O-Acetyl-L-homoserine (R01776, EC 2.3.1.31). Catalysed by homoserine O-succinyltransferase/O-acetyltransferase: RFYW14_03479.
- Quinate <=> 3-Dehydroquinate. Quinate + NAD+ <=> 3-Dehydroquinate + NADH + H+ (R01872, EC 1.1.1.24). Catalysed by quinate/shikimate dehydrogenase (NAD+): RFYW14_00591.
- D-Glucosamine <=> D-Glucosamine 6-phosphate. ATP + D-Glucosamine <=> ADP + D-Glucosamine 6-phosphate (R01961, EC 2.7.1.8). Catalysed by glucosamine kinase: RFYW14_00032.
- O-Acetyl-L-homoserine <=> L-Homocysteine. O-Acetyl-L-homoserine + Thiosulfate + Thioredoxin + H+ <=> L-Homocysteine + Sulfite + Thioredoxin disulfide + Acetate (R02026). Catalysed by O-acetylhomoserine (thiol)-lyase: RFYW14_01415.
- Imidazole-4-acetaldehyde <=> Imidazole-4-acetate. Imidazole-4-acetaldehyde + NAD+ + H2O <=> Imidazole-4-acetate + NADH + H+ (R04065, EC 1.2.1.3). Catalysed by aldehyde dehydrogenase (NAD+): RFYW14_01720, RFYW14_02488, RFYW14_02620.
- Mannitol <=> D-Mannitol 1-phosphate. D-Mannitol 1-phosphate + H2O <=> Mannitol + Orthophosphate (R02167, EC 3.1.3.22). Catalysed by mannitol-1-/sugar-/sorbitol-6-phosphatase: RFYW14_02077.
- (S)-Lactaldehyde <=> Methylglyoxal. (S)-Lactaldehyde + NAD+ <=> Methylglyoxal + NADH + H+ (R10715, EC 1.1.1.6). Catalysed by glycerol dehydrogenase: RFYW14_03781.
- Nicotinamide-beta-riboside <=> Nicotinamide. Nicotinamide-beta-riboside + Orthophosphate <=> Nicotinamide + alpha-D-Ribose 1-phosphate (R02294, EC 2.4.2.1). Catalysed by purine-nucleoside phosphorylase: RFYW14_00126.
- Nicotinamide-beta-riboside <=> Nicotinamide D-ribonucleotide. Nicotinamide D-ribonucleotide + H2O <=> Nicotinamide-beta-riboside + Orthophosphate (R02323, EC 3.1.3.5). Catalysed by 5'/3'-nucleotidase: RFYW14_01639; 5'-nucleotidase / UDP-sugar diphosphatase: RFYW14_02815.
- Nicotinamide D-ribonucleotide <=> NAD+. NAD+ + H2O <=> AMP + Nicotinamide D-ribonucleotide (R00103, EC 3.6.1.22, 3.6.1.9). Catalysed by NAD+ diphosphatase: RFYW14_00063; nucleoside triphosphate diphosphatase: RFYW14_01699.
- Nicotinamide D-ribonucleotide <=> NAD+. ATP + Nicotinamide D-ribonucleotide <=> Diphosphate + NAD+ (R00137, EC 2.7.7.18). Catalysed by nicotinate-nucleotide adenylyltransferase: RFYW14_03188.
- Nicotinamide D-ribonucleotide <=> Nicotinate D-ribonucleotide. Nicotinamide D-ribonucleotide + H2O <=> Nicotinate D-ribonucleotide + Ammonia (R02322, EC 3.5.1.42). Catalysed by nicotinamide-nucleotide amidase: RFYW14_01685.
- L-Rhamnonate <=> 2-Dehydro-3-deoxy-L-rhamnonate. L-Rhamnonate <=> 2-Dehydro-3-deoxy-L-rhamnonate + H2O (R03774, EC 4.2.1.90). Catalysed by L-rhamnonate dehydratase: RFYW14_03823.
- 2-Dehydro-3-deoxy-L-rhamnonate <=> 2,4-Diketo-3-deoxy-L-fuconate. 2-Dehydro-3-deoxy-L-rhamnonate + NAD+ <=> 2,4-Diketo-3-deoxy-L-fuconate + NADH + H+ (R11339, EC 1.1.1.401). Catalysed by 2-dehydro-3-deoxy-L-rhamnonate dehydrogenase (NAD+): RFYW14_03817.
- 2,4-Diketo-3-deoxy-L-fuconate <=> (S)-Lactate. 2,4-Diketo-3-deoxy-L-fuconate + H2O <=> (S)-Lactate + Pyruvate (R10691, EC 3.7.1.26). Catalysed by 2,4-didehydro-3-deoxy-L-rhamnonate hydrolase: RFYW14_03728.
- Deoxycytidine <=> Deoxyuridine. Deoxycytidine + H2O <=> Deoxyuridine + Ammonia (R02485, EC 3.5.4.5). Catalysed by cytidine deaminase: RFYW14_00125.
- Deoxyuridine <=> dUMP. ATP + Deoxyuridine <=> ADP + dUMP (R02099, EC 2.7.1.21). Catalysed by thymidine kinase: RFYW14_02429.
- Deoxyuridine <=> dUMP. dUMP + H2O <=> Deoxyuridine + Orthophosphate (R02102, EC 3.1.3.5, 3.1.3.89). Catalysed by 5'/3'-nucleotidase: RFYW14_01639; 5'-nucleotidase: RFYW14_01246; 5'-nucleotidase / UDP-sugar diphosphatase: RFYW14_02815.
- Deoxyuridine <=> Uracil. Deoxyuridine + Orthophosphate <=> Uracil + 2-Deoxy-D-ribose 1-phosphate (R02484, EC 2.4.2.4, 2.4.2.1). Catalysed by thymidine phosphorylase: RFYW14_00128, RFYW14_04366; purine-nucleoside phosphorylase: RFYW14_00126.
- (R)-Lactaldehyde <=> Methylglyoxal. (R)-Lactaldehyde + NAD+ <=> Methylglyoxal + NADH + H+ (R02527, EC 1.1.1.79). Catalysed by glyoxylate/hydroxypyruvate reductase: RFYW14_00113.
- (R)-S-Lactoylglutathione <=> Methylglyoxal. (R)-S-Lactoylglutathione <=> Glutathione + Methylglyoxal (R02530, EC 4.4.1.5). Catalysed by lactoylglutathione lyase: RFYW14_02090, RFYW14_02624.
- beta-D-Fructose 6-phosphate <=> alpha-D-Glucose 6-phosphate. alpha-D-Glucose 6-phosphate <=> beta-D-Fructose 6-phosphate (R02740, EC 5.3.1.9). Catalysed by glucose-6-phosphate isomerase: RFYW14_00341.
- 2-Deoxy-D-ribose 1-phosphate <=> 2-Deoxy-D-ribose 5-phosphate (R02749, EC 5.4.2.7). Catalysed by phosphopentomutase: RFYW14_00132.
- 2-Deoxy-D-ribose 5-phosphate <=> D-Glyceraldehyde 3-phosphate. 2-Deoxy-D-ribose 5-phosphate <=> D-Glyceraldehyde 3-phosphate + Acetaldehyde (R01066, EC 4.1.2.4). Catalysed by deoxyribose-phosphate aldolase: RFYW14_00127.
- 2-Deoxy-D-ribose 5-phosphate <=> Deoxyribose. 2-Deoxy-D-ribose 5-phosphate + ADP <=> Deoxyribose + ATP (R02750, EC 2.7.1.15). Catalysed by ribokinase: RFYW14_00317.
- 3-Oxoacyl-[acyl-carrier protein] <=> (3R)-3-Hydroxyacyl-[acyl-carrier protein]. (3R)-3-Hydroxyacyl-[acyl-carrier protein] + NADP+ <=> 3-Oxoacyl-[acyl-carrier protein] + NADPH + H+ (R02767, EC 1.1.1.100). Catalysed by 3-oxoacyl-[acyl-carrier protein] reductase: RFYW14_00150, RFYW14_00904, RFYW14_01128, RFYW14_01293, RFYW14_02881.
- (3R)-3-Hydroxyacyl-[acyl-carrier protein] <=> trans-2,3-Dehydroacyl-[acyl-carrier protein]. (3R)-3-Hydroxyacyl-[acyl-carrier protein] <=> trans-2,3-Dehydroacyl-[acyl-carrier protein] + H2O (R10208, EC 4.2.1.59). Catalysed by 3-hydroxyacyl-[acyl-carrier protein] dehydratase / trans-2-decenoyl-[acyl-carrier protein] isomerase: RFYW14_03995; 3-hydroxyacyl-[acyl-carrier-protein] dehydratase: RFYW14_01665, RFYW14_02059.
- UDP-N-acetylmuramoyl-L-alanine <=> UDP-N-acetylmuramoyl-L-alanyl-D-glutamate. ATP + UDP-N-acetylmuramoyl-L-alanine + D-Glutamate <=> ADP + Orthophosphate + UDP-N-acetylmuramoyl-L-alanyl-D-glutamate (R02783, EC 6.3.2.9). Catalysed by UDP-N-acetylmuramoylalanine--D-glutamate ligase: RFYW14_02228.
- UDP-N-acetylmuramoyl-L-alanyl-gamma-D-glutamyl-L-lysine <=> UDPMurNAc(oyl-L-Ala-D-gamma-Glu-L-Lys-D-Ala-D-Ala). ATP + UDP-N-acetylmuramoyl-L-alanyl-gamma-D-glutamyl-L-lysine + D-Alanyl-D-alanine <=> ADP + Orthophosphate + UDPMurNAc(oyl-L-Ala-D-gamma-Glu-L-Lys-D-Ala-D-Ala) (R04573, EC 6.3.2.10). Catalysed by UDP-N-acetylmuramoyl-tripeptide--D-alanyl-D-alanine ligase: RFYW14_02230.
- UDPMurNAc(oyl-L-Ala-D-gamma-Glu-L-Lys-D-Ala-D-Ala) <=> MurAc(oyl-L-Ala-D-gamma-Glu-L-Lys-D-Ala-D-Ala)-diphospho-undecaprenol. UDPMurNAc(oyl-L-Ala-D-gamma-Glu-L-Lys-D-Ala-D-Ala) + di-trans,poly-cis-Undecaprenyl phosphate <=> UMP + MurAc(oyl-L-Ala-D-gamma-Glu-L-Lys-D-Ala-D-Ala)-diphospho-undecaprenol (R05629, EC 2.7.8.13). Catalysed by phospho-N-acetylmuramoyl-pentapeptide-transferase: RFYW14_02229.
- MurAc(oyl-L-Ala-D-gamma-Glu-L-Lys-D-Ala-D-Ala)-diphospho-undecaprenol <=> Undecaprenyl-diphospho-N-acetylmuramoyl-(N-acetylglucosamine)-L-alanyl-gamma-D-glutamyl-L-lysyl-D-alanyl-D-alanine. MurAc(oyl-L-Ala-D-gamma-Glu-L-Lys-D-Ala-D-Ala)-diphospho-undecaprenol + UDP-N-acetyl-alpha-D-glucosamine <=> Undecaprenyl-diphospho-N-acetylmuramoyl-(N-acetylglucosamine)-L-alanyl-gamma-D-glutamyl-L-lysyl-D-alanyl-D-alanine + UDP (R05662, EC 2.4.1.227). Catalysed by UDP-N-acetylglucosamine--N-acetylmuramyl-(pentapeptide) pyrophosphoryl-undecaprenol N-acetylglucosamine transferase: RFYW14_02226.
- XTP <=> Xanthosine 5'-phosphate. XTP + H2O <=> Xanthosine 5'-phosphate + Diphosphate (R02720, EC 3.6.1.66). Catalysed by XTP/dITP diphosphohydrolase: RFYW14_00282.
- Pantetheine <=> Pantetheine 4'-phosphate. ATP + Pantetheine <=> ADP + Pantetheine 4'-phosphate (R02971, EC 2.7.1.33). Catalysed by type I pantothenate kinase: RFYW14_03752.
- UDP-N-acetylmuramoyl-L-alanine <=> UDP-N-acetylmuramate. ATP + UDP-N-acetylmuramate + L-Alanine <=> ADP + Orthophosphate + UDP-N-acetylmuramoyl-L-alanine (R03193, EC 6.3.2.8). Catalysed by UDP-N-acetylmuramate--alanine ligase: RFYW14_02225.
- 4-Trimethylammoniobutanal <=> 4-Trimethylammoniobutanoate. 4-Trimethylammoniobutanal + NAD+ + H2O <=> 4-Trimethylammoniobutanoate + NADH + H+ (R03283, EC 1.2.1.3). Catalysed by aldehyde dehydrogenase (NAD+): RFYW14_01720, RFYW14_02488, RFYW14_02620.
- 2-Carboxy-2,5-dihydro-5-oxofuran-2-acetate <=> 3-Carboxy-cis,cis-muconate (R03307, EC 5.5.1.2). Catalysed by 3-carboxy-cis,cis-muconate cycloisomerase: RFYW14_03629.
- 3-Carboxy-cis,cis-muconate <=> 3,4-Dihydroxybenzoate. 3,4-Dihydroxybenzoate + Oxygen <=> 3-Carboxy-cis,cis-muconate (R01631, EC 1.13.11.3). Catalysed by protocatechuate 3,4-dioxygenase, alpha subunit: RFYW14_03630; protocatechuate 3,4-dioxygenase, beta subunit: RFYW14_03631.
- 2-Carboxy-2,5-dihydro-5-oxofuran-2-acetate <=> 2-Oxo-2,3-dihydrofuran-5-acetate. 2-Carboxy-2,5-dihydro-5-oxofuran-2-acetate <=> 2-Oxo-2,3-dihydrofuran-5-acetate + CO2 (R03470, EC 4.1.1.44). Catalysed by 4-carboxymuconolactone decarboxylase: RFYW14_03632.
- 2',3'-Cyclic AMP <=> 3'-AMP. 2',3'-Cyclic AMP + H2O <=> 3'-AMP (R03537, EC 3.1.4.16). Catalysed by 2',3'-cyclic-nucleotide 2'-phosphodiesterase / 3'-nucleotidase: RFYW14_01596; 2',3'-cyclic-nucleotide 2'-phosphodiesterase: RFYW14_02723.
- 3'-AMP <=> Adenosine. 3'-AMP + H2O <=> Adenosine + Orthophosphate (R01562, EC 3.1.3.6). Catalysed by 2',3'-cyclic-nucleotide 2'-phosphodiesterase / 3'-nucleotidase: RFYW14_01596; 5'/3'-nucleotidase: RFYW14_01639.
- 2',3'-Cyclic UMP <=> 3'-UMP. 2',3'-Cyclic UMP + H2O <=> 3'-UMP (R03538, EC 3.1.4.16). Catalysed by 2',3'-cyclic-nucleotide 2'-phosphodiesterase / 3'-nucleotidase: RFYW14_01596; 2',3'-cyclic-nucleotide 2'-phosphodiesterase: RFYW14_02723.
- 3'-UMP <=> Uridine. 3'-UMP + H2O <=> Uridine + Orthophosphate (R01877, EC 3.1.3.6). Catalysed by 2',3'-cyclic-nucleotide 2'-phosphodiesterase / 3'-nucleotidase: RFYW14_01596; 5'/3'-nucleotidase: RFYW14_01639.
- Cyanate <=> Carbamate. Cyanate + H+ + HCO3- <=> CO2 + Carbamate (R03546, EC 4.2.1.104). Catalysed by cyanate lyase: RFYW14_03219.
- Carbamate <=> Carbamoyl phosphate. ATP + Carbamate <=> ADP + Carbamoyl phosphate (R01395, EC 2.7.2.2, 6.3.5.5). Catalysed by carbamate kinase: arcC_1, arcC_2; carbamoyl-phosphate synthase large subunit: RFYW14_02324; carbamoyl-phosphate synthase small subunit: RFYW14_02320.
- L-Selenocysteine <=> L-Alanine + Hydrogen selenide. L-Selenocysteine + Reduced acceptor <=> Hydrogen selenide + L-Alanine + Acceptor (R03599, EC 4.4.1.16). Catalysed by cysteine desulfurase / selenocysteine lyase: RFYW14_01928.
- 2-Dehydro-3-deoxy-L-fuconate <=> L-Fuconate. L-Fuconate <=> 2-Dehydro-3-deoxy-L-fuconate + H2O (R03688, EC 4.2.1.68). Catalysed by L-fuconate dehydratase: RFYW14_00413.
- Phylloquinone <=> Phylloquinol. Phylloquinone + NADH + H+ <=> Phylloquinol + NAD+ (R03816, EC 1.6.5.2). Catalysed by NAD(P)H dehydrogenase (quinone): RFYW14_01586.
- Glutaminyl-tRNA <=> L-Glutamyl-tRNA(Gln). Glutaminyl-tRNA + L-Glutamate + Orthophosphate + ADP <=> L-Glutamyl-tRNA(Gln) + L-Glutamine + ATP + H2O (R03905, EC 6.3.5.7). Catalysed by aspartyl-tRNA(Asn)/glutamyl-tRNA(Gln) amidotransferase subunit A: gatA (RFYW14_01484); aspartyl-tRNA(Asn)/glutamyl-tRNA(Gln) amidotransferase subunit B: gatB (RFYW14_01488); aspartyl-tRNA(Asn)/glutamyl-tRNA(Gln) amidotransferase subunit C: RFYW14_01483.
- 2',3'-Cyclic CMP <=> 3'-CMP. 2',3'-Cyclic CMP + H2O <=> 3'-CMP (R03929, EC 3.1.4.16). Catalysed by 2',3'-cyclic-nucleotide 2'-phosphodiesterase / 3'-nucleotidase: RFYW14_01596; 2',3'-cyclic-nucleotide 2'-phosphodiesterase: RFYW14_02723.
- 3'-CMP <=> Cytidine. 3'-CMP + H2O <=> Cytidine + Orthophosphate (R02370, EC 3.1.3.6). Catalysed by 2',3'-cyclic-nucleotide 2'-phosphodiesterase / 3'-nucleotidase: RFYW14_01596; 5'/3'-nucleotidase: RFYW14_01639.
- 3-Hydroxyisovaleryl-CoA <=> 3-Methylcrotonyl-CoA. 3-Hydroxyisovaleryl-CoA <=> 3-Methylcrotonyl-CoA + H2O (R04137, EC 4.2.1.17). Catalysed by enoyl-CoA hydratase: RFYW14_00278; 3-hydroxyacyl-CoA dehydrogenase / enoyl-CoA hydratase / 3-hydroxybutyryl-CoA epimerase: RFYW14_00399.
- (2S,3S)-3-Hydroxy-2-methylbutanoyl-CoA <=> 2-Methylacetoacetyl-CoA. (2S,3S)-3-Hydroxy-2-methylbutanoyl-CoA + NAD+ <=> 2-Methylacetoacetyl-CoA + NADH + H+ (R04203, EC 1.1.1.35). Catalysed by 3-hydroxyacyl-CoA dehydrogenase / enoyl-CoA hydratase / 3-hydroxybutyryl-CoA epimerase: RFYW14_00399.
- (2S,3S)-3-Hydroxy-2-methylbutanoyl-CoA <=> 2-Methylbut-2-enoyl-CoA. (2S,3S)-3-Hydroxy-2-methylbutanoyl-CoA <=> 2-Methylbut-2-enoyl-CoA + H2O (R04204, EC 4.2.1.17). Catalysed by enoyl-CoA hydratase: RFYW14_00278; 3-hydroxyacyl-CoA dehydrogenase / enoyl-CoA hydratase / 3-hydroxybutyryl-CoA epimerase: RFYW14_00399.
- 2-Methylbut-2-enoyl-CoA <=> (S)-2-Methylbutanoyl-CoA. (S)-2-Methylbutanoyl-CoA + Acceptor <=> 2-Methylbut-2-enoyl-CoA + Reduced acceptor (R03172, EC 1.3.8.1, 1.3.8.7). Catalysed by butyryl-CoA dehydrogenase: RFYW14_04499; acyl-CoA dehydrogenase: RFYW14_00017, RFYW14_04030, RFYW14_04031.
- 2-Pyrone-4,6-dicarboxylate <=> (1E)-4-Oxobut-1-ene-1,2,4-tricarboxylate. 2-Pyrone-4,6-dicarboxylate + H2O <=> (1E)-4-Oxobut-1-ene-1,2,4-tricarboxylate (R04277, EC 3.1.1.57). Catalysed by 2-pyrone-4,6-dicarboxylate lactonase: RFYW14_01477.
- (1E)-4-Oxobut-1-ene-1,2,4-tricarboxylate <=> (1E,3E)-4-Hydroxybuta-1,3-diene-1,2,4-tricarboxylate (R07839, EC 5.3.2.8). Catalysed by 4-oxalomesaconate tautomerase: RFYW14_03200.
- O-1-Alk-1-enyl-2-acyl-sn-glycero-3-phosphoethanolamine <=> 2-Acyl-1-(1-alkenyl)-sn-glycero-3-phosphate. O-1-Alk-1-enyl-2-acyl-sn-glycero-3-phosphoethanolamine + H2O <=> 2-Acyl-1-(1-alkenyl)-sn-glycero-3-phosphate + Ethanolamine (R07385, EC 3.1.4.4). Catalysed by phospholipase D1/2: RFYW14_00987, RFYW14_03036.
- 4-Carboxy-4-hydroxy-2-oxoadipate <=> (1E)-4-Oxobut-1-ene-1,2,4-tricarboxylate. 4-Carboxy-4-hydroxy-2-oxoadipate <=> (1E)-4-Oxobut-1-ene-1,2,4-tricarboxylate + H2O (R04478, EC 4.2.1.83). Catalysed by 4-oxalomesaconate hydratase: RFYW14_03197.
- Phenylpropanoate <=> cis-3-(Carboxy-ethyl)-3,5-cyclo-hexadiene-1,2-diol. Phenylpropanoate + Oxygen + NADH + H+ <=> cis-3-(Carboxy-ethyl)-3,5-cyclo-hexadiene-1,2-diol + NAD+ (R06782, EC 1.14.12.19). Catalysed by 3-phenylpropionate/trans-cinnamate dioxygenase ferredoxin reductase component: RFYW14_01155.
- 5-Hydroxyindoleacetaldehyde <=> 5-Hydroxyindoleacetate. 5-Hydroxyindoleacetaldehyde + NAD+ + H2O <=> 5-Hydroxyindoleacetate + H+ + NADH (R04903, EC 1.2.1.3). Catalysed by aldehyde dehydrogenase (NAD+): RFYW14_01720, RFYW14_02488, RFYW14_02620.
- L-Selenocystathionine <=> Selenohomocysteine. L-Selenocystathionine + H2O <=> Selenohomocysteine + Ammonia + Pyruvate (R04941, EC 4.4.1.13). Catalysed by cysteine-S-conjugate beta-lyase: RFYW14_02127.
- Selenohomocysteine <=> L-Selenomethionine. Selenohomocysteine + 5-Methyltetrahydropteroyltri-L-glutamate <=> L-Selenomethionine + Tetrahydropteroyltri-L-glutamate (R09365, EC 2.1.1.13). Catalysed by 5-methyltetrahydrofolate--homocysteine methyltransferase: RFYW14_02276.
- L-Selenomethionine <=> Selenomethionyl-tRNA(Met). ATP + L-Selenomethionine + tRNA(Met) <=> AMP + Diphosphate + Selenomethionyl-tRNA(Met) (R04773, EC 6.1.1.10). Catalysed by methionyl-tRNA synthetase: RFYW14_01845.
- 2',3'-Cyclic GMP <=> Guanosine 3'-phosphate. 2',3'-Cyclic GMP + H2O <=> Guanosine 3'-phosphate (R05135, EC 3.1.4.16). Catalysed by 2',3'-cyclic-nucleotide 2'-phosphodiesterase / 3'-nucleotidase: RFYW14_01596; 2',3'-cyclic-nucleotide 2'-phosphodiesterase: RFYW14_02723.
- Guanosine 3'-phosphate <=> Guanosine. Guanosine 3'-phosphate + H2O <=> Guanosine + Orthophosphate (R02148, EC 3.1.3.6). Catalysed by 2',3'-cyclic-nucleotide 2'-phosphodiesterase / 3'-nucleotidase: RFYW14_01596; 5'/3'-nucleotidase: RFYW14_01639.
- trans-3-Chloroacrylic acid <=> trans-3-Chloroallyl aldehyde. trans-3-Chloroallyl aldehyde + H2O <=> trans-3-Chloroacrylic acid + 2 H+ (R05237, EC 1.2.1.3). Catalysed by aldehyde dehydrogenase (NAD+): RFYW14_01720, RFYW14_02488, RFYW14_02620.
- trans-3-Chloroallyl aldehyde <=> trans-3-Chloro-2-propene-1-ol. trans-3-Chloro-2-propene-1-ol + NAD+ <=> trans-3-Chloroallyl aldehyde + NADH + H+ (R05233, EC 1.1.1.1). Catalysed by alcohol dehydrogenase: RFYW14_02315; S-(hydroxymethyl)glutathione dehydrogenase / alcohol dehydrogenase: adhC1; alcohol dehydrogenase, propanol-preferring: RFYW14_02315, RFYW14_00684, RFYW14_03098, RFYW14_04090.
- cis-3-Chloroacrylic acid <=> cis-3-Chloroallyl aldehyde. cis-3-Chloroallyl aldehyde + H2O <=> cis-3-Chloroacrylic acid + 2 H+ (R05238, EC 1.2.1.3). Catalysed by aldehyde dehydrogenase (NAD+): RFYW14_01720, RFYW14_02488, RFYW14_02620.
- cis-3-Chloroallyl aldehyde <=> cis-3-Chloro-2-propene-1-ol. cis-3-Chloro-2-propene-1-ol + NAD+ <=> cis-3-Chloroallyl aldehyde + NADH + H+ (R05234, EC 1.1.1.1). Catalysed by alcohol dehydrogenase: RFYW14_02315; S-(hydroxymethyl)glutathione dehydrogenase / alcohol dehydrogenase: adhC1; alcohol dehydrogenase, propanol-preferring: RFYW14_02315, RFYW14_00684, RFYW14_03098, RFYW14_04090.
- Chloroacetic acid <=> Chloroacetaldehyde. Chloroacetaldehyde + NAD+ + H2O <=> Chloroacetic acid + NADH + H+ (R05286, EC 1.2.1.3). Catalysed by aldehyde dehydrogenase (NAD+): RFYW14_01720, RFYW14_02488, RFYW14_02620.
- Chloroacetic acid <=> Glycolate. Chloroacetic acid + H2O <=> Glycolate + Hydrochloric acid (R05287, EC 3.8.1.2). Catalysed by 2-haloacid dehalogenase: RFYW14_00835.
- Adipyl-CoA <=> 5-Carboxy-2-pentenoyl-CoA. Adipyl-CoA + FAD <=> 5-Carboxy-2-pentenoyl-CoA + FADH2 (R06943, EC 1.3.99.-). Catalysed by acyl-CoA dehydrogenase: RFYW14_04498.
- cis-2-Chloro-4-carboxymethylenebut-2-en-1,4-olide <=> 2-Chloromaleylacetate. cis-2-Chloro-4-carboxymethylenebut-2-en-1,4-olide + H2O <=> 2-Chloromaleylacetate (R05511, EC 3.1.1.45). Catalysed by carboxymethylenebutenolidase: RFYW14_00685.
- 4-Chlorocatechol <=> 5-Chloro-2-hydroxymuconic semialdehyde. 4-Chlorocatechol + Oxygen <=> 5-Chloro-2-hydroxymuconic semialdehyde (R05406, EC 1.13.11.2). Catalysed by catechol 2,3-dioxygenase: RFYW14_01014.
- Cobalt-precorrin 3 <=> Cobalt-precorrin 4. Cobalt-precorrin 3 + S-Adenosyl-L-methionine <=> Cobalt-precorrin 4 + S-Adenosyl-L-homocysteine (R05809, EC 2.1.1.131). Catalysed by precorrin-3B C17-methyltransferase / cobalt-factor III methyltransferase: RFYW14_03158.
- L-Allothreonine <=> Glycine. L-Allothreonine <=> Glycine + Acetaldehyde (R06171, EC 4.1.2.48). Catalysed by threonine aldolase: RFYW14_02826.
- 4-Fluoromuconolactone <=> 2-Maleylacetate. 4-Fluoromuconolactone + H2O <=> 2-Maleylacetate + Hydrofluoric acid (R08121, EC 3.1.1.45). Catalysed by carboxymethylenebutenolidase: RFYW14_00685.
- 1D-chiro-Inositol <=> 1-Keto-D-chiro-inositol. 1D-chiro-Inositol + NAD+ <=> 1-Keto-D-chiro-inositol + NADH + H+ (R09951, EC 1.1.1.369). Catalysed by myo-inositol 2-dehydrogenase / D-chiro-inositol 1-dehydrogenase: RFYW14_03248.
- Linamarin <=> Acetone cyanohydrin. Linamarin + H2O <=> Acetone cyanohydrin + beta-D-Glucose (R10040, EC 3.2.1.21). Catalysed by beta-glucosidase: RFYW14_02901.
- 2-Dehydro-3-deoxy-L-fuconate <=> 2,4-Diketo-3-deoxy-L-fuconate. 2-Dehydro-3-deoxy-L-fuconate + NAD+ <=> 2,4-Diketo-3-deoxy-L-fuconate + NADH + H+ (R10690, EC 1.1.1.434). Catalysed by 2-dehydro-3-deoxy-L-fuconate 4-dehydrogenase: RFYW14_00414, RFYW14_03981.
- Propane-1,2-diol <=> Hydroxyacetone. Propane-1,2-diol + NAD+ <=> Hydroxyacetone + NADH + H+ (R10717, EC 1.1.1.6). Catalysed by glycerol dehydrogenase: RFYW14_03781.
- (S)-2-Aminobutanoate <=> 2-Oxobutanoate. (S)-2-Aminobutanoate + 2-Oxoglutarate <=> 2-Oxobutanoate + L-Glutamate (R10991, EC 2.6.1.42). Catalysed by branched-chain amino acid aminotransferase: RFYW14_00990.
- (S)-2-Aminobutanoate <=> gamma-L-Glutamyl-L-2-aminobutyrate. ATP + L-Glutamate + (S)-2-Aminobutanoate <=> ADP + Orthophosphate + gamma-L-Glutamyl-L-2-aminobutyrate (R10993, EC 6.3.2.2). Catalysed by glutamate---cysteine ligase: RFYW14_00691.
- gamma-L-Glutamyl-L-2-aminobutyrate <=> Ophthalmate. ATP + gamma-L-Glutamyl-L-2-aminobutyrate + Glycine <=> ADP + Orthophosphate + Ophthalmate (R10994, EC 6.3.2.3). Catalysed by glutathione synthase: RFYW14_00261.
- Isomaltose <=> D-Glucose. Isomaltose + H2O <=> alpha-D-Glucose + D-Glucose (R01718, EC 3.2.1.10). Catalysed by oligo-1,6-glucosidase: RFYW14_03653.
- H. pylori KDO2-lipid IVA <=> Stearoyl-KDO2-lipid IVA. Octadecanoyl-[acyl-carrier protein] + H. pylori KDO2-lipid IVA <=> Stearoyl-KDO2-lipid IVA + Acyl-carrier protein (R12193, EC 2.3.1.-). Catalysed by Kdo2-lipid IVA lauroyltransferase/acyltransferase: RFYW14_02055.
- Acyl-[acyl-carrier protein] <=> Acyl phosphate. Acyl-[acyl-carrier protein] + Orthophosphate <=> Acyl phosphate + Acyl-carrier protein (R12240, EC 2.3.1.274). Catalysed by phosphate acyltransferase: RFYW14_01377.
- Daidzin <=> Daidzein. Daidzin + H2O <=> Daidzein + beta-D-Glucose (R13051, EC 3.2.1.21). Catalysed by beta-glucosidase: RFYW14_02901.
- Acyl-[acyl-carrier protein] + Malonyl-[acyl-carrier protein] <=> 3-Oxoacyl-[acyl-carrier protein] + CO2 + Acyl-carrier protein (R02768, EC 2.3.1.179, 2.3.1.41). Catalysed by 3-oxoacyl-[acyl-carrier-protein] synthase I: RFYW14_03994; 3-oxoacyl-[acyl-carrier-protein] synthase II: RFYW14_01295, RFYW14_02057, RFYW14_02058.

Other genes on the map:
- RFYW14_02052: cytochrome-c oxidase, cbb3-type subunit I [K00404; EC 7.1.1.9]
- RFYW14_03881: cytochrome-c oxidase, cbb3-type subunit I [K00404; EC 7.1.1.9]
- RFYW14_02049: cytochrome-c oxidase, cbb3-type subunit III [K00406]
- RFYW14_03883: CcoQ/FixQ family Cbb3-type cytochrome c oxidase assembly chaperone [K00407]
- RFYW14_02379: ubiquinol-cytochrome c reductase iron-sulfur subunit [K00411; EC 7.1.1.8]
- petA (RFYW14_04409): ubiquinol-cytochrome c reductase iron-sulfur subunit [K00411; EC 7.1.1.8]
- RFYW14_03370: ATP synthase subunit alpha [K02111; EC 7.1.2.2, 7.2.2.1]
- RFYW14_03368: F0F1 ATP synthase subunit beta [K02112; EC 7.1.2.2, 7.2.2.1]
- RFYW14_03371: F0F1 ATP synthase subunit delta [K02113]
- RFYW14_03369: F0F1 ATP synthase subunit gamma [K02115]
- RFYW14_00809: cytochrome c oxidase subunit I [K02274; EC 7.1.1.9]
- RFYW14_00808: cytochrome c oxidase subunit II [K02275; EC 7.1.1.9]
- RFYW14_03008: cytochrome c oxidase subunit II [K02275; EC 7.1.1.9]
- RFYW14_03575: cytochrome c oxidase subunit II [K02275; EC 7.1.1.9]
- RFYW14_04257: cytochrome c oxidase subunit II [K02275; EC 7.1.1.9]
- RFYW14_00813: cytochrome c oxidase subunit 3 [K02276; EC 7.1.1.9]
- RFYW14_00589: O-antigen ligase domain-containing protein [K02847; EC 2.4.99.26]
- RFYW14_02232: penicillin-binding protein 2 [K03587; EC 3.4.16.4]
- RFYW14_04285: penicillin-binding protein 2 [K03587; EC 3.4.16.4]
- RFYW14_03500: monofunctional biosynthetic peptidoglycan transglycosylase [K03814; EC 2.4.99.28]
- RFYW14_02644: NAD(P)\/FAD-dependent oxidoreductase [K03885; EC 1.6.5.9]
- RFYW14_00079: penicillin-binding protein [K05366; EC 2.4.99.28, 3.4.16.4]
- RFYW14_01047: penicillin-binding protein [K05366; EC 2.4.99.28, 3.4.16.4]
- RFYW14_01500: penicillin-binding protein 1A [K05366; EC 2.4.99.28, 3.4.16.4]
- RFYW14_03522: penicillin-binding protein 1C [K05367; EC 2.4.99.28]
- RFYW14_01795: D-alanyl-D-alanine carboxypeptidase [K07258; EC 3.4.16.4]
- RFYW14_01842: D-alanyl-D-alanine carboxypeptidase [K07258; EC 3.4.16.4]
- RFYW14_03871: cytochrome c class I [K08738]
- RFYW14_02079: glycine cleavage system protein T [K15066; EC 2.1.1.341]
- RFYW14_03007: cytochrome c oxidase subunit I [K15408; EC 7.1.1.9]
- RFYW14_03576: cytochrome c oxidase subunit I [K15408; EC 7.1.1.9]
- RFYW14_04258: cytochrome c oxidase subunit I [K15408; EC 7.1.1.9]
- RFYW14_02277: AGE family epimerase\/isomerase [K18479; EC 5.3.1.31]
- RFYW14_03560: LLM class flavin-dependent oxidoreductase [K26058; EC 1.14.14.181]

Modules complete in this genome:
- Valine/isoleucine biosynthesis, pyruvate => valine / 2-oxobutanoate => isoleucine (M00019)
- Serine biosynthesis, glycerate-3P => serine (M00020)
- Cysteine biosynthesis, serine => cysteine (M00021)
- Shikimate pathway, phosphoenolpyruvate + erythrose-4P => chorismate (M00022)
- Tryptophan biosynthesis, chorismate => tryptophan (M00023)
- Histidine biosynthesis, PRPP => histidine (M00026)
- Ornithine biosynthesis, glutamate => ornithine (M00028)
- Pyrimidine degradation, uracil => beta-alanine, thymine => 3-aminoisobutanoate (M00046)
- De novo purine biosynthesis, PRPP + glutamine => IMP (M00048)
- Adenine ribonucleotide biosynthesis, IMP => ADP,ATP (M00049)
- Guanine ribonucleotide biosynthesis, IMP => GDP,GTP (M00050)
- Pyrimidine ribonucleotide biosynthesis, UMP => UDP/UTP,CDP/CTP (M00052)
- Cytochrome c oxidase, cbb3-type (M00156)
- Polyamine biosynthesis, arginine => ornithine => putrescine (M00134)
- Leucine degradation, leucine => acetoacetate + acetyl-CoA (M00036)
- beta-Oxidation, acyl-CoA synthesis (M00086)
- Glucuronate degradation, glucuronate => pyruvate + glyceraldehyde-3P (M00061)
- C1-unit interconversion, prokaryotes (M00140)
- Histidine degradation, histidine => N-formiminoglutamate => glutamate (M00045)
- NADH:quinone oxidoreductase, prokaryotes (M00144)
- Succinate dehydrogenase, prokaryotes (M00149)
- Citrate cycle, first carbon oxidation, oxaloacetate => 2-oxoglutarate (M00010)
- Citrate cycle, second carbon oxidation, 2-oxoglutarate => oxaloacetate (M00011)
- Glyoxylate cycle (M00012)
- Glycolysis, core module involving three-carbon compounds (M00002)
- Pentose phosphate pathway (Pentose phosphate cycle) (M00004)
- PRPP biosynthesis, ribose-5P => PRPP (M00005)
- Pentose phosphate pathway, oxidative phase, glucose-6P => ribulose-5P (M00006)
- Glycolysis (Embden-Meyerhof pathway), glucose => pyruvate (M00001)
- Glutathione biosynthesis, glutamate => glutathione (M00118)
- Pentose phosphate pathway, non-oxidative phase, fructose-6P => ribose-5P (M00007)
- Entner-Doudoroff pathway, glucose-6P => glyceraldehyde-3P + pyruvate (M00008)
- Citrate cycle (TCA cycle, Krebs cycle) (M00009)
- Proline biosynthesis, glutamate => proline (M00015)
- Lysine biosynthesis, succinyl-DAP pathway, aspartate => lysine (M00016)
- Threonine biosynthesis, aspartate => homoserine => threonine (M00018)
- Coenzyme A biosynthesis, pantothenate => CoA (M00120)
- Propanoyl-CoA metabolism, propanoyl-CoA => succinyl-CoA (M00741)
- Cytochrome bc1 complex respiratory unit (M00151)
- Cytochrome c oxidase, prokaryotes (M00155)
- UDP-Glc biosynthesis, Glc => UDP-Glc (M00549)
- Galactonate degradation, De Ley-Doudoroff pathway, galactonate => glycerate-3P (M00552)
- Betaine biosynthesis, choline => betaine (M00555)
- Glycine cleavage system (M00621)
- Sulfur oxidation, SOX system, thiosulfate => sulfate (M00595)
- Isoleucine biosynthesis, threonine => 2-oxobutanoate => isoleucine (M00570)
- F-type ATPase, prokaryotes and chloroplasts (M00157)
- Phosphate acetyltransferase-acetate kinase pathway, acetyl-CoA => acetate (M00579)
- Leucine biosynthesis, 2-oxoisovalerate => 2-oxoisocaproate (M00432)
- Fatty acid biosynthesis, initiation (M00082)
- Fatty acid biosynthesis, elongation (M00083)
- Pyruvate oxidation, pyruvate => acetyl-CoA (M00307)
- Phosphatidylcholine (PC) biosynthesis, PE => PC (M00091)
- Phosphatidylethanolamine (PE) biosynthesis, PA => PS => PE (M00093)
- CAM (Crassulacean acid metabolism), light (M00169)
- Arginine biosynthesis, ornithine => arginine (M00844)
- Glycogen degradation, glycogen => glucose-6P (M00855)
- Glycogen biosynthesis, glucose-1P => glycogen/starch (M00854)
- Lipoic acid biosynthesis, plants and bacteria, octanoyl-ACP => dihydrolipoyl-E2/H (M00881)
- Molybdenum cofactor biosynthesis, GTP => molybdenum cofactor (M00880)
- Betaine degradation, bacteria, betaine => pyruvate (M00975)
- Proline degradation, proline => glutamate (M00970)
- Guanine ribonucleotide degradation, GMP => Urate (M00959)
- UDP-GlcNAc biosynthesis, prokaryotes, Fru-6P => UDP-GlcNAc (M00909)
- Adenine ribonucleotide degradation, AMP => Urate (M00958)
- Ectoine degradation, ectoine => aspartate (M00919)
- Thiamine salvage pathway, HMP/HET => TMP (M00899)
- UDP-MurNAc biosynthesis, Fru-6P => UDP-MurNAc (M00995)
- Sulfoquinovose degradation, sulfoquinovose => glucose (M01051)
- UDP-Galf biosynthesis, UDP-Glc => UDP-Galf (M01004)
- GDP-D-Rha biosynthesis, GDP-Man => GDP-D-Rha (M01018)

Related pathways:
- Glycolysis / Gluconeogenesis; Citrate cycle (TCA cycle); Pentose phosphate pathway; Pentose and glucuronate interconversions; Fructose and mannose metabolism; Galactose metabolism; Ascorbate and aldarate metabolism; Fatty acid biosynthesis; Fatty acid degradation; Ubiquinone and other terpenoid-quinone biosynthesis; Oxidative phosphorylation; Arginine biosynthesis; Purine metabolism; Pyrimidine metabolism; Alanine, aspartate and glutamate metabolism; Glycine, serine and threonine metabolism; Monobactam biosynthesis; Cysteine and methionine metabolism; Valine, leucine and isoleucine degradation; Valine, leucine and isoleucine biosynthesis; Lysine biosynthesis; Lysine degradation; Arginine and proline metabolism; Carbapenem biosynthesis; Histidine metabolism; Tyrosine metabolism; Phenylalanine metabolism; Chlorocyclohexane and chlorobenzene degradation; Benzoate degradation; Fluorobenzoate degradation; Tryptophan metabolism; Phenylalanine, tyrosine and tryptophan biosynthesis; Novobiocin biosynthesis; beta-Alanine metabolism; Taurine and hypotaurine metabolism; Phosphonate and phosphinate metabolism; Selenocompound metabolism; Cyanoamino acid metabolism; D-Amino acid metabolism; Glutathione metabolism; Starch and sucrose metabolism; Amino sugar and nucleotide sugar metabolism; Streptomycin biosynthesis; Lipopolysaccharide biosynthesis; O-Antigen nucleotide sugar biosynthesis; Exopolysaccharide biosynthesis; Peptidoglycan biosynthesis; Teichoic acid biosynthesis; Glycerolipid metabolism; Inositol phosphate metabolism; Glycerophospholipid metabolism; Ether lipid metabolism; Pyruvate metabolism; Xylene degradation; Toluene degradation; Chloroalkane and chloroalkene degradation; Naphthalene degradation; Aminobenzoate degradation; Glyoxylate and dicarboxylate metabolism; Nitrotoluene degradation; Propanoate metabolism; Styrene degradation; Butanoate metabolism; C5-Branched dibasic acid metabolism; One carbon pool by folate; Methane metabolism; Carbon fixation by Calvin cycle; Other carbon fixation pathways; Thiamine metabolism; Riboflavin metabolism; Vitamin B6 metabolism; Nicotinate and nicotinamide metabolism; Pantothenate and CoA biosynthesis; Biotin metabolism; Lipoic acid metabolism; Folate biosynthesis; Porphyrin metabolism; Terpenoid backbone biosynthesis; Carotenoid biosynthesis; Pinene, camphor and geraniol degradation; Nitrogen metabolism; Sulfur metabolism; Caprolactam degradation; Degradation of flavonoids; Biosynthesis of various plant secondary metabolites; Biosynthesis of unsaturated fatty acids
